AGORA2 Clostridioides difficile M120: Glutamate metabolism
Organism: Clostridioides difficile M120
11 reactions and 14 genes.

1. D-Glutamate hydro-lyase (cyclizing) (GLUHL)
   D-Glutamate <=> 5-Oxo-D-proline + H2O  (cytosol)
   Genes: WP_003423912.1 or CDIFFM120_RS10085

2. glutamate racemase (GLUR), EC 5.1.1.3
   D-Glutamate <=> L-glutamate  (cytosol)
   Genes: 699035.5.3573.peg

3. L-Alanine Transaminase (ALATA_L), EC 2.6.1.2
   2-Oxoglutarate + L-alanine <=> L-glutamate + Pyruvate  (cytosol)
   Genes: 699035.5.1330.peg

4. ATP:L-glutamate 1-phosphotransferase (G1PT)
   ATP + L-glutamate + H+ <=> ADP + L-Glutamyl 1-phosphate  (cytosol)
   Genes: WP_003421959.1 or CDIFFM120_RS16735

5. Glutamine Synthetase (GLNS), EC 6.3.1.2
   ATP + L-glutamate + Ammonium => ADP + L-glutamine + H+ + phosphate  (cytosol)
   Genes: 699035.5.1334_20.peg

6. glutaminase (GLUN), EC 1.4.1.13, 1.4.7.1, 3.5.1.2, 3.5.1.38, 4.3.3.6, 6.3.4.2, 6.3.5.2, 6.3.5.4, 6.3.5.5
   L-glutamine + H2O => L-glutamate + Ammonium  (cytosol)
   Genes: 699035.5.620.peg

7. Glutamate Decarboxylase (GLUDC), EC 4.1.1.15
   L-glutamate + H+ => 4-Aminobutanoate + CO2  (cytosol)
   Genes: WP_003421509.1 or CDIFFM120_RS05455

8. 4-aminobutyrate transaminase (ABTA), EC 2.6.1.19
   4-Aminobutanoate + 2-Oxoglutarate => L-glutamate + Succinic semialdehyde  (cytosol)

9. L-Glutamate:NADP+ oxidoreductase (transaminating) (GLUOX), EC 1.4.1.13
   2 L-glutamate + NADP+ <=> 2-Oxoglutarate + L-glutamine + H+ + NADPH  (cytosol)
   Genes: (CDIFFM120_RS05105 or CDIFFM120_RS08495) and unknown gene

10. glutamate synthase (NADH2) (GLUSx), EC 1.4.1.13
   2-Oxoglutarate + L-glutamine + H+ + NADH => 2 L-glutamate + NAD+  (cytosol)
   Genes: 699035.5.1545_1.peg or 699035.5.886_1.peg

11. 1-pyrroline-5-carboxylate dehydrogenase (P5CD), EC 1.5.1.12
   1-Pyrroline-5-carboxylate + 2 H2O + NAD+ => L-glutamate + H+ + NADH  (cytosol)